One subsystem of 1309.331 (emmamglass/PATHGENN), a genome-scale metabolic model of Streptococcus mutans: 3 reactions and 4 genes.
The model file names no subsystems; reactions are grouped by the subsystem or pathway that their identifiers have in BiGG, VMH, KEGG or MetaCyc, so a group may be only a fragment of its pathway.
Gene identifiers with a prefix, such as metz:METMT2_0819, appear to be sequence matches in KEGG and can belong to other species.

1. UDP-N-acetylmuramate:L-alanine ligase (ADP-forming), EC 6.3.2.8
   UDP-MurNAc + ATP + L-Alanine → UDP-N-acetylmuramoyl-L-alanine + ADP + Phosphate + H+  (cytosol)
   Genes: metz:METMT2_0819 or smu:SMU_1731

2. UDP-N-acetylmuramoyl-L-alanine:D-glutamate ligase(ADP-forming), EC 6.3.2.9
   UDP-N-acetylmuramoyl-L-alanine + ATP + D-Glutamate → UDP-N-acetylmuramoyl-L-alanyl-D-glutamate + ADP + Phosphate + H+  (cytosol)
   Genes: smut:SMUGS5_02405

3. Glutamate Racemase, EC 5.1.1.3
   L-Glutamate ⇌ D-Glutamate  (cytosol)
   Genes: smc:SmuNN2025_0403

Subsystem: D-Glutamine and D-glutamate metabolism